Biosynthesis of nucleotide sugars - Acinetobacter sp. ASP199
KEGG pathway acaq01250
Organism: Acinetobacter sp. ASP199 (Prokaryotes > Bacteria > other Gammaproteobacteria > Acinetobacter)
Derived from the reference map by orthology, which does not show that the pathway is active here.
Only part of this genome's gene assignments is listed here.
Class: Pathway map

UDP-MurNAc biosynthesis, Fru-6P => UDP-MurNAc (module M00995, complete in this genome):
1) D-Fructose 6-phosphate => D-Glucosamine 6-phosphate. L-Glutamine + D-Fructose 6-phosphate <=> L-Glutamate + D-Glucosamine 6-phosphate (R00768, EC 2.6.1.16). Catalysed by glutamine---fructose-6-phosphate transaminase (isomerizing): glmS (IHE35_14130).
2) D-Glucosamine 6-phosphate => alpha-D-Glucosamine 1-phosphate. Reaction R02060.
3) alpha-D-Glucosamine 1-phosphate => N-Acetyl-alpha-D-glucosamine 1-phosphate. Acetyl-CoA + alpha-D-Glucosamine 1-phosphate <=> CoA + N-Acetyl-alpha-D-glucosamine 1-phosphate (R05332, EC 2.3.1.157). Catalysed by bifunctional UDP-N-acetylglucosamine pyrophosphorylase / glucosamine-1-phosphate N-acetyltransferase: glmU (IHE35_14125).
4) N-Acetyl-alpha-D-glucosamine 1-phosphate => UDP-N-acetyl-alpha-D-glucosamine. UTP + N-Acetyl-alpha-D-glucosamine 1-phosphate <=> Diphosphate + UDP-N-acetyl-alpha-D-glucosamine (R00416, EC 2.7.7.23). Catalysed by bifunctional UDP-N-acetylglucosamine pyrophosphorylase / glucosamine-1-phosphate N-acetyltransferase: glmU.
5) UDP-N-acetyl-alpha-D-glucosamine => UDP-N-acetyl-3-(1-carboxyvinyl)-D-glucosamine. Phosphoenolpyruvate + UDP-N-acetyl-alpha-D-glucosamine <=> UDP-N-acetyl-3-(1-carboxyvinyl)-D-glucosamine + Orthophosphate (R00660, EC 2.5.1.7). Catalysed by UDP-N-acetylglucosamine 1-carboxyvinyltransferase: murA (IHE35_11605).
6) UDP-N-acetyl-3-(1-carboxyvinyl)-D-glucosamine => UDP-N-acetylmuramate. Reaction R03191 or R03192.

Further reactions:
- 3-Deoxy-D-manno-octulosonate => CMP-3-deoxy-D-manno-octulosonate. CTP + 3-Deoxy-D-manno-octulosonate <=> Diphosphate + CMP-3-deoxy-D-manno-octulosonate (R03351, EC 2.7.7.38). Catalysed by 3-deoxy-manno-octulosonate cytidylyltransferase (CMP-KDO synthetase): kdsB (IHE35_08670).
- D-Glucose 1-phosphate => UDP-glucose. UTP + D-Glucose 1-phosphate <=> Diphosphate + UDP-glucose (R00289, EC 2.7.7.9). Catalysed by UTP--glucose-1-phosphate uridylyltransferase: galU (IHE35_14155).
- UDP-glucose <=> UDP-alpha-D-galactose (R00291, EC 5.1.3.2). Catalysed by UDP-glucose 4-epimerase: galE (IHE35_14140).

Modules complete in this genome:
- CMP-KDO biosynthesis, ribulose-5P => CMP-KDO (M00063)
- UDP-GlcNAc biosynthesis, prokaryotes, Fru-6P => UDP-GlcNAc (M00909)
- UDP-MurNAc biosynthesis, Fru-6P => UDP-MurNAc (M00995)
